Nucleotide interconversion in Pediococcus pentosaceus ATCC 25745
Subsystem of AGORA2 Pediococcus pentosaceus ATCC 25745, a genome-scale metabolic model of Pediococcus pentosaceus ATCC 25745, version 2.01. It holds 57 reactions and 32 genes.
Reactions are grouped by the subsystem they have in other AGORA2 strains.

reaction | equation | compartment | EC | gene rule | PMID
Adenylate Kinase | AMP + ATP <-> 2 ADP | cytoplasm | 2.7.4.3 | 278197.12.1321_17.peg | -
Adentylate Kinase (GTP) | AMP + GTP <-> ADP + GDP | cytoplasm | 2.7.4.10, 2.7.4.4 | 278197.12.1321_17.peg | -
Adenosine Kinase | Adenosine + ATP -> ADP + AMP + H+ | cytoplasm | 2.7.1.20, 2.7.1.74 | g.647.peg.1321 | -
ADPribose Diphosphatase | ADPribose + H2O -> AMP + 2 H+ + alpha-D-Ribose 5-phosphate | cytoplasm | 3.6.1.13 | g.647.peg.631 | -
3, 5-Bisphosphate Nucleotidase | H2O + adenosine 3,5-bismonophosphate(4-) -> AMP + phosphate | cytoplasm | 3.1.3.7, 3.1.3.97 | - | -
ATPcytidine 5-Phosphotransferase | ATP + Cytidine -> ADP + CMP + H+ | cytoplasm | 2.7.1.213, 2.7.1.48 | g.647.peg.1725 | -
cytidine kinase (GTP) | Cytidine + GTP -> CMP + GDP + H+ | cytoplasm | 2.7.1.213, 2.7.1.48 | g.647.peg.1725 | -
Cytidylate Kinase (CMP) | ATP + CMP <-> ADP + CDP | cytoplasm | 2.7.4.14, 2.7.4.25 | g.647.peg.103 | -
adenylate kinase (CTP) | AMP + CTP <-> ADP + CDP | cytoplasm | - | 278197.12.1321_17.peg | -
Nucleoside-Diphosphate Kinase (ATP:CDP) | ATP + CDP <-> ADP + CTP | cytoplasm | 2.7.4.6 | g.647.peg.1666 or g.647.peg.558 | -
ribonucleoside-triphosphate reductase (CTP) | CTP + Reduced thioredoxin -> dCTP + H2O + Oxidized thioredoxin | cytoplasm | 1.17.4.2 | g.647.peg.1563 | -
adenylate kinase (dCTP) | AMP + dCTP <-> ADP + dCDP | cytoplasm | - | 278197.12.1321_17.peg | -
Cytidylate Kinase (dCMP) | ATP + dCMP <-> ADP + dCDP | cytoplasm | 2.7.4.13, 2.7.4.14, 2.7.4.25 | g.647.peg.103 | -
Nucleoside-Diphosphate Kinase (ATP:dCDP) | ATP + dCDP <-> ADP + dCTP | cytoplasm | 2.7.4.6 | g.647.peg.1666 or g.647.peg.558 | -
Ribonucleoside-Diphosphate Reductase (CDP) | CDP + Reduced thioredoxin -> dCDP + H2O + Oxidized thioredoxin | cytoplasm | 1.17.4.1 | g.647.peg.925 and g.647.peg.1176 and g.647.peg.850 | -
Deoxyadenosine Kinase | ATP + 2-deoxyadenosine -> ADP + dAMP(2-) + H+ | cytoplasm | 2.7.1.145, 2.7.1.74, 2.7.1.76 | (g.647.peg.772 or g.647.peg.1361) and (g.647.peg.1361 or g.647.peg.772) | -
ATP:AMP Phosphotransferase Ec:2.7.4.11 | ATP + dAMP(2-) <-> ADP + dADP | cytoplasm | 2.7.4.11 | g.647.peg.516 | -
adenylate kinase (dATP) | AMP + dATP <-> ADP + dADP | cytoplasm | - | 278197.12.1321_17.peg | -
guanylate kinase (GMPdATP) | dATP + GMP <-> dADP + GDP | cytoplasm | 2.7.4.8 | g.647.peg.1664 or g.647.peg.1071 | -
Nucleoside-Diphosphate Kinase (ATP:dADP) | ATP + dADP <-> ADP + dATP | cytoplasm | 2.7.4.6 | g.647.peg.1666 or g.647.peg.558 | -
Deoxyuridine Kinase (ATP:Deoxyuridine) | ATP + Deoxyuridine -> ADP + dUMP + H+ | cytoplasm | 2.7.1.145, 2.7.1.21 | g.647.peg.297 | -
Thymidylate Synthase | dUMP + 5,10-Methylenetetrahydrofolate -> 7,8-Dihydrofolate + dTMP | cytoplasm | 2.1.1.45 | 278197.12.1013_20.peg | -
DTMP Kinase | ATP + dTMP -> ADP + dTDP | cytoplasm | 2.7.4.12, 2.7.4.13, 2.7.4.9 | g.647.peg.920 | -
adenylate kinase (dTTP) | AMP + dTTP <-> ADP + dTDP | cytoplasm | - | 278197.12.1321_17.peg | -
Nucleoside-Diphosphate Kinase (ATP:dTDP) | ATP + dTDP <-> ADP + dTTP | cytoplasm | 2.7.4.6 | g.647.peg.1666 or g.647.peg.558 | -
ATP:dUMP Phosphotransferase | ATP + dUMP <-> ADP + dUDP | cytoplasm | 3.2.1.18 | g.647.peg.1071 or g.647.peg.1664 | -
adenylate kinase (dUTP) | AMP + dUTP <-> ADP + dUDP | cytoplasm | - | 278197.12.1321_17.peg | -
Nucleoside-Diphosphate Kinase (ATP:dUDP) | ATP + dUDP <-> ADP + dUTP | cytoplasm | 2.7.4.6 | g.647.peg.1666 or g.647.peg.558 | -
Guanosine ribohydrolase | Guanosine + H2O -> Guanine + D-ribose | cytoplasm | 3.2.2.1 | g.647.peg.527 or g.647.peg.178 or g.647.peg.863 or g.647.peg.1101 | -
Inosine hydrolase | H2O + Inosine -> Hypoxanthine + D-ribose | cytoplasm | 3.2.2.8 | g.647.peg.863 or g.647.peg.527 or g.647.peg.178 or g.647.peg.1101 | -
Nucleoside-Diphosphate Kinase (ATP:GDP) | ATP + GDP <-> ADP + GTP | cytoplasm | 2.7.4.6 | g.647.peg.558 or g.647.peg.1666 | -
Nucleoside-Diphosphate Kinase (ATP:UDP) | ATP + UDP <-> ADP + UTP | cytoplasm | 2.7.4.6 | 278197.12.1550_16.peg or 278197.12.994_16.peg | -
CTP Synthase (NH3) | ATP + Ammonium + UTP -> ADP + CTP + 2 H+ + phosphate | cytoplasm | 6.3.4.2 | g.647.peg.597 | -
UTPcytidine 5-phosphotransferase | Cytidine + UTP -> CMP + H+ + UDP | cytoplasm | 2.7.1.48 | g.647.peg.1725 | -
ribonucleoside-triphosphate reductase (UTP) | Reduced thioredoxin + UTP -> dUTP + H2O + Oxidized thioredoxin | cytoplasm | 1.17.4.2 | g.647.peg.1563 | -
Uridine triphosphate:AMP phosphotransferase | AMP + UTP <-> ADP + UDP | cytoplasm | 2.7.4.10 | 278197.12.1321_17.peg | -
Ribonucleoside-Diphosphate Reductase (ADP) | ADP + Reduced thioredoxin -> dADP + H2O + Oxidized thioredoxin | cytoplasm | 1.17.4.1 | g.647.peg.925 and g.647.peg.1176 and g.647.peg.850 | -
Ribonucleoside-Diphosphate Reductase (GDP) | GDP + Reduced thioredoxin -> dGDP + H2O + Oxidized thioredoxin | cytoplasm | 1.17.4.1 | g.647.peg.850 and g.647.peg.1176 and g.647.peg.925 | -
adenylate kinase (dGTP) | AMP + dGTP <-> ADP + dGDP | cytoplasm | - | 278197.12.1321_17.peg | -
Deoxyguanylate Kinase (dGMP:ATP) | ATP + dGMP <-> ADP + dGDP | cytoplasm | 2.7.4.12, 2.7.4.13, 2.7.4.8 | g.647.peg.1664 or g.647.peg.1071 or g.647.peg.1664 or g.647.peg.1071 | -
Nucleoside-Diphosphate Kinase (ATP:dGDP) | ATP + dGDP <-> ADP + dGTP | cytoplasm | 2.7.4.6 | g.647.peg.1666 or g.647.peg.558 | -
Nucleoside triphosphate tripolyhydrolase | dGTP + H2O -> Deoxyguanosine + triphosphate(5-) | cytoplasm | 3.1.5.1 | g.647.peg.486 | -
ATP:Deoxyguanosine 5-Phosphotransferase | ATP + Deoxyguanosine -> ADP + dGMP + H+ | cytoplasm | 2.7.1.113 | ((g.647.peg.772 or g.647.peg.1361) and (g.647.peg.772 or g.647.peg.1361)) or g.647.peg.1361 or g.647.peg.772 | -
adenylate kinase (Inorganic triphosphate) | AMP + triphosphate(5-) <-> ADP + Diphosphate | cytoplasm | 2.7.4.3 | g.647.peg.516 | -
Ribonucleoside-Diphosphate Reductase (UDP) | Reduced thioredoxin + UDP -> dUDP + H2O + Oxidized thioredoxin | cytoplasm | 1.17.4.1 | g.647.peg.850 and g.647.peg.1176 and g.647.peg.925 | -
ribonucleoside-triphosphate reductase (ATP) | ATP + Reduced thioredoxin -> dATP + H2O + Oxidized thioredoxin | cytoplasm | 1.17.4.2 | g.647.peg.1563 | -
ribonucleoside-triphosphate reductase (GTP) | GTP + Reduced thioredoxin -> dGTP + H2O + Oxidized thioredoxin | cytoplasm | 1.17.4.2 | g.647.peg.1563 | -
Thymidine Kinase (ATP:Thymidine) | ATP + Thymidine -> ADP + dTMP + H+ | cytoplasm | 2.7.1.145, 2.7.1.21 | g.647.peg.297 | -
UMP Kinase | ATP + UMP <-> ADP + UDP | cytoplasm | 2.7.4.14, 2.7.4.22, 2.7.4.4 | 278197.10.peg.781 | -
Xanthosine hydrolase | H2O + xanthosine -> D-ribose + Xanthine | cytoplasm | 3.2.2.8 | g.647.peg.1101 or g.647.peg.178 or g.647.peg.527 or g.647.peg.863 | -
Adenylosuccinate Synthase | L-aspartate + GTP + IMP -> N6-(1,2-Dicarboxyethyl)-AMP + GDP + 2 H+ + phosphate | cytoplasm | 6.3.4.4 | 278197.12.1177.peg | -
ITPcytidine 5-phosphotransferase | Cytidine + ITP(3-) -> CMP + H+ + IDP(3-) | cytoplasm | 2.7.4.14 | g.647.peg.103 | -
Nucleoside-Diphosphate Kinase (ATP:IDP) | ATP + IDP(3-) <-> ADP + ITP(3-) | cytoplasm | 2.7.4.6 | g.647.peg.1666 or g.647.peg.558 | -
Guanylate Kinase (GMP:ATP) | ATP + GMP <-> ADP + GDP | cytoplasm | 2.7.4.8 | g.647.peg.1071 or g.647.peg.1664 or g.647.peg.1071 or g.647.peg.1664 | -
GMP Reductase | GMP + 2 H+ + NADPH -> IMP + NADP+ + Ammonium | cytoplasm | 1.7.1.7 | 278197.12.585.peg | -
IMP Dehydrogenase | H2O + IMP + NAD+ -> H+ + NADH + Xanthosine 5-phosphate | cytoplasm | 1.1.1.205 | 278197.12.404_19.peg | -
GMP Synthase | ATP + L-glutamine + H2O + Xanthosine 5-phosphate -> AMP + L-glutamate + GMP + 2 H+ + Diphosphate | cytoplasm | 6.3.5.2 | 278197.12.1624_17.peg | -

Genes: 278197.12.1321_17.peg, g.647.peg.516, g.647.peg.1321, g.647.peg.631, 278197.12.1177.peg, g.647.peg.597, g.647.peg.1725, g.647.peg.103, g.647.peg.772, g.647.peg.1361, g.647.peg.1664, g.647.peg.1071, g.647.peg.920, g.647.peg.297, 278197.12.585.peg, 278197.12.1624_17.peg, g.647.peg.527, g.647.peg.178, g.647.peg.863, g.647.peg.1101, 278197.12.404_19.peg, g.647.peg.558, g.647.peg.1666, 278197.12.1550_16.peg, 278197.12.994_16.peg, g.647.peg.486, g.647.peg.925, g.647.peg.1176, g.647.peg.850, g.647.peg.1563, 278197.12.1013_20.peg, 278197.10.peg.781